Bifidobacterium_longum_NCC2705_SEED_model (dengxiao01/model_contorl): Intracellular source/sink
Organism: Bifidobacterium longum NCC2705
4 reactions.
The model file names no subsystems; reactions are grouped by the subsystem or pathway that their identifiers have in BiGG, VMH, KEGG or MetaCyc, so a group may be only a fragment of its pathway.

Boundary reactions, extracellular region, both ways: Na(+); L-tyrosine; L-valine; xanthine.